Pentose phosphate pathway - Paenibacillus sp. YPG26
KEGG pathway payg00030
Organism: Paenibacillus sp. YPG26 (Prokaryotes > Bacteria > Bacilli > Paenibacillus)
The steps and any description are KEGG's general ones. This genome's genes are matched to them by orthology.
Only part of this genome's gene assignments is listed here.
Class: Metabolism > Carbohydrate metabolism

Pentose phosphate pathway (Pentose phosphate cycle) (module M00004, partly present):
1. beta-D-Glucose 6-phosphate => D-Glucono-1,5-lactone 6-phosphate. beta-D-Glucose 6-phosphate + NADP+ <=> D-Glucono-1,5-lactone 6-phosphate + NADPH + H+ (R02736, EC 1.1.1.363, 1.1.1.49). Catalysed by glucose-6-phosphate 1-dehydrogenase: zwf (LDO05_11005), zwf (LDO05_14990). Alternatively: beta-D-Glucose 6-phosphate + NAD+ <=> D-Glucono-1,5-lactone 6-phosphate + NADH + H+ (R10907, EC 1.1.1.363). Catalysed by glucose-6-phosphate 1-dehydrogenase: zwf.
2. D-Glucono-1,5-lactone 6-phosphate => 6-Phospho-D-gluconate. Reaction R02035.
3. 6-Phospho-D-gluconate => D-Ribulose 5-phosphate. 6-Phospho-D-gluconate + NADP+ <=> D-Ribulose 5-phosphate + CO2 + NADPH + H+ (R01528, EC 1.1.1.44). Catalysed by 6-phosphogluconate dehydrogenase: gndA (LDO05_07360), gnd (LDO05_11000). Alternatively: 6-Phospho-D-gluconate + NAD+ <=> D-Ribulose 5-phosphate + CO2 + NADH + H+ (R10221, EC 1.1.1.343). Catalysed by 6-phosphogluconate dehydrogenase: gndA, gnd.
4. D-Ribulose 5-phosphate <=> D-Xylulose 5-phosphate (R01529, EC 5.1.3.1). Catalysed by ribulose-phosphate 3-epimerase: rpe (LDO05_07610).
5. From the product of step 3: D-Ribulose 5-phosphate <=> D-Ribose 5-phosphate. D-Ribose 5-phosphate <=> D-Ribulose 5-phosphate (R01056, EC 5.3.1.6). Catalysed by ribose 5-phosphate isomerase A: rpiA (LDO05_12540).
6. D-Ribose 5-phosphate + D-Xylulose 5-phosphate <=> Sedoheptulose 7-phosphate + D-Glyceraldehyde 3-phosphate. Sedoheptulose 7-phosphate + D-Glyceraldehyde 3-phosphate <=> D-Ribose 5-phosphate + D-Xylulose 5-phosphate (R01641, EC 2.2.1.1). Catalysed by transketolase: tkt (LDO05_04745).
7. Sedoheptulose 7-phosphate + D-Glyceraldehyde 3-phosphate <=> D-Erythrose 4-phosphate + D-Fructose 6-phosphate. Reaction R08575.
8. D-Erythrose 4-phosphate + D-Xylulose 5-phosphate <=> D-Fructose 6-phosphate + D-Glyceraldehyde 3-phosphate. D-Fructose 6-phosphate + D-Glyceraldehyde 3-phosphate <=> D-Erythrose 4-phosphate + D-Xylulose 5-phosphate (R01067, EC 2.2.1.1). Catalysed by transketolase: tkt.
9. D-Fructose 6-phosphate <=> alpha-D-Glucose 6-phosphate. Reaction R13199.
10. alpha-D-Glucose 6-phosphate <=> beta-D-Glucose 6-phosphate. Reaction R02739.

Formaldehyde assimilation, ribulose monophosphate pathway (module M00345, partly present):
1. D-Ribulose 5-phosphate + Formaldehyde <=> D-arabino-Hex-3-ulose 6-phosphate. Reaction R05338.
2. D-arabino-Hex-3-ulose 6-phosphate <=> D-Fructose 6-phosphate. Reaction R05339.
3. D-Fructose 6-phosphate => D-Fructose 1,6-bisphosphate. ATP + D-Fructose 6-phosphate <=> ADP + D-Fructose 1,6-bisphosphate (R00756, EC 2.7.1.11). Catalysed by 6-phosphofructokinase 1: pfkA (LDO05_13010).
4. D-Fructose 1,6-bisphosphate <=> D-Glyceraldehyde 3-phosphate. D-Fructose 1,6-bisphosphate <=> Glycerone phosphate + D-Glyceraldehyde 3-phosphate (R01068, EC 4.1.2.13). Catalysed by fructose-bisphosphate aldolase, class II: fba (LDO05_00845).

Further reactions:
D-Gluconic acid => 6-Phospho-D-gluconate. ATP + D-Gluconic acid <=> ADP + 6-Phospho-D-gluconate (R01737, EC 2.7.1.12). Catalysed by gluconokinase: gntK (LDO05_12565), gntK (LDO05_18865).
D-Ribose <=> D-Ribose 5-phosphate. ATP + D-Ribose <=> ADP + D-Ribose 5-phosphate (R01051, EC 2.7.1.15). Catalysed by ribokinase: rbsK (LDO05_10610).
alpha-D-Ribose 1-phosphate <=> D-Ribose 5-phosphate (R01057, EC 5.4.2.7). Catalysed by phosphopentomutase: deoB (LDO05_04405).
2-Deoxy-D-ribose 1-phosphate <=> 2-Deoxy-D-ribose 5-phosphate (R02749, EC 5.4.2.7). Catalysed by phosphopentomutase: deoB.
2-Deoxy-D-ribose 5-phosphate <=> D-Glyceraldehyde 3-phosphate. 2-Deoxy-D-ribose 5-phosphate <=> D-Glyceraldehyde 3-phosphate + Acetaldehyde (R01066, EC 4.1.2.4). Catalysed by deoxyribose-phosphate aldolase: deoC (LDO05_04390).
Deoxyribose <=> 2-Deoxy-D-ribose 5-phosphate. 2-Deoxy-D-ribose 5-phosphate + ADP <=> Deoxyribose + ATP (R02750, EC 2.7.1.15). Catalysed by ribokinase: rbsK.
